akk_GCF_018847155.1 (Zhangjyfree/fast-mic-manuscript): N-acetylglucosamine degradation I
Organism: an organism or community that the file does not name
4 reactions and 2 genes.

reaction | equation | compartment | EC | gene rule | PMID
N-Acetyl-D-glucosamine-6-phosphate amidohydrolase | H2O + N-Acetyl-D-glucosamine 6-phosphate → Acetate + D-Glucosamine phosphate | cytosol | 3.5.1.25 | NZ_CP072024_1_779 | -
N-Acetyl-D-galactosamine 6-phosphate amidohydrolase | H2O + N-Acetyl-D-galactosamine 6-phosphate ⇌ Acetate + D-Galactosamine 6-phosphate | cytosol | 3.5.1.25 | NZ_CP072024_1_779 | -
D-glucosamine-6-phosphate aminohydrolase (ketol isomerizing) | H2O + D-Glucosamine phosphate → NH3 + D-fructose-6-phosphate | cytosol | 3.5.99.6 | NZ_CP072024_1_1997 | -
D-glucosamine-6-phosphate aminohydrolase (ketol isomerizing) | H2O + D-Glucosamine phosphate → NH3 + 6-O-phosphonato-beta-D-fructofuranose | cytosol | 3.5.99.6 | NZ_CP072024_1_1997 | -